Pathway: Biosynthesis of secondary metabolites - Drosophila pseudoobscura (part 2 of 2)
KEGG pathway dpo01110
Organism: Drosophila pseudoobscura (Eukaryotes > Animals > Insects > Diptera)
Genes are placed on KEGG's reference pathway by orthology. The organism may not use every step.

[Further reactions]
* Phosphatidylcholine <=> (9Z,12Z,15Z)-Octadecatrienoic acid. Phosphatidylcholine + H2O <=> 1-Acyl-sn-glycero-3-phosphocholine + (9Z,12Z,15Z)-Octadecatrienoic acid (R07859, EC 3.1.1.4). Catalysed by secretory phospholipase A2: sPLA2 (4803499), 4803500, GXIVsPLA2 (4813354), GIIIspla2 (4815231), 4815280, 6896762; calcium-independent phospholipase A2: iPLA2-VIA (6900734).
* Phosphatidylethanolamine <=> 1,2-Diacyl-sn-glycerol. Phosphatidylethanolamine + H2O <=> 1,2-Diacyl-sn-glycerol + Ethanolamine phosphate (R02052, EC 3.1.4.62). Catalysed by ceramide phosphoethanolamine synthase / phosphatidylethanolamine phospholipase C: SMSr (4813835).
* Phosphatidylethanolamine <=> 1,2-Diacyl-sn-glycerol. CDP-ethanolamine + 1,2-Diacyl-sn-glycerol <=> CMP + Phosphatidylethanolamine (R02057, EC 2.7.8.1). Catalysed by ethanolaminephosphotransferase: 4817278, 4818055.
* ADP <=> ATP. ATP + NDP <=> ADP + Nucleoside triphosphate (R00331, EC 2.7.4.6). Catalysed by nucleoside-diphosphate kinase: 4800321, nmdyn-D7 (4802803), nmdyn-D6 (4814603), awd (6897407).
* L-Ornithine <=> L-Glutamate 5-semialdehyde. L-Ornithine + 2-Oxoglutarate <=> L-Glutamate 5-semialdehyde + L-Glutamate (R00667, EC 2.6.1.13). Catalysed by ornithine--oxo-acid transaminase: Oat (4812519).
* L-Glutamate 5-semialdehyde <=> L-Glutamyl 5-phosphate. L-Glutamate 5-semialdehyde + Orthophosphate + NADP+ <=> L-Glutamyl 5-phosphate + NADPH + H+ (R03313, EC 1.2.1.41). Catalysed by delta-1-pyrroline-5-carboxylate synthetase: P5CS.
* L-Ornithine <=> Putrescine. L-Ornithine <=> Putrescine + CO2 (R00670, EC 4.1.1.17). Catalysed by ornithine decarboxylase: Odc1 (4804030).
* S-Adenosylmethioninamine + Putrescine <=> Spermidine. S-Adenosylmethioninamine + Putrescine <=> 5'-Methylthioadenosine + Spermidine (R01920, EC 2.5.1.16). Catalysed by spermidine synthase: SpdS (4802132).
* sn-Glycerol 3-phosphate <=> Glycerone phosphate. sn-Glycerol 3-phosphate + NAD+ <=> Glycerone phosphate + NADH + H+ (R00842, EC 1.1.1.8). Catalysed by glycerol-3-phosphate dehydrogenase (NAD+): Gpdh2 (4803724), Gpdh1 (6903339).
* sn-Glycerol 3-phosphate <=> Glycerone phosphate. sn-Glycerol 3-phosphate + FAD <=> Glycerone phosphate + FADH2 (R00848, EC 1.1.5.3). Catalysed by glycerol-3-phosphate dehydrogenase: Gpo2 (4804911), Gpo1 (4805720), Gpo3 (4818127).
* sn-Glycerol 3-phosphate <=> 1-Acyl-sn-glycerol 3-phosphate. sn-Glycerol 3-phosphate + Acyl-CoA <=> 1-Acyl-sn-glycerol 3-phosphate + CoA (R00851, EC 2.3.1.15). Catalysed by glycerol-3-phosphate O-acyltransferase 1/2: mino (4801106); glycerol-3-phosphate O-acyltransferase 3/4: Gpat4 (4804315), 4815349.
* D-Ribulose 5-phosphate <=> D-Xylulose 5-phosphate (R01529, EC 5.1.3.1). Catalysed by ribulose-phosphate 3-epimerase: Rpe (4804908).
* 4-Hydroxy-3-polyprenylbenzoate <=> 3,4-Dihydroxy-5-polyprenylbenzoate. 4-Hydroxy-3-polyprenylbenzoate + 2 Reduced [2Fe-2S] ferredoxin + Oxygen + 2 H+ <=> 3,4-Dihydroxy-5-polyprenylbenzoate + 2 Oxidized [2Fe-2S] ferredoxin + H2O (R08770, EC 1.14.15.45). Catalysed by 4-hydroxy-3-polyprenylbenzoate 5-hydroxylase / 2-methoxy-6-polyprenylphenol 4-hydroxylase: Coq6 (4818009).
* 3,4-Dihydroxy-5-polyprenylbenzoate <=> 3-Methoxy-4-hydroxy-5-polyprenylbenzoate. 3,4-Dihydroxy-5-polyprenylbenzoate + S-Adenosyl-L-methionine <=> 3-Methoxy-4-hydroxy-5-polyprenylbenzoate + S-Adenosyl-L-homocysteine (R08771, EC 2.1.1.114). Catalysed by polyprenyldihydroxybenzoate methyltransferase / 3-demethylubiquinol 3-O-methyltransferase: Coq3 (4818186).
* 3-Methoxy-4-hydroxy-5-polyprenylbenzoate <=> 2-Polyprenyl-6-methoxyphenol. 3-Methoxy-4-hydroxy-5-polyprenylbenzoate <=> 2-Polyprenyl-6-methoxyphenol + CO2 (R08772, EC 4.1.1.130). Catalysed by 4-hydroxy-3-methoxy-5-polyprenylbenzoate decarboxylase: Coq4 (4813856).
* 2-Polyprenyl-6-methoxyphenol <=> 2-Polyprenyl-6-methoxy-1,4-benzoquinone. 2-Polyprenyl-6-methoxyphenol + Oxygen <=> 2-Polyprenyl-6-methoxy-1,4-benzoquinone + H2O (R08773, EC 1.14.13.-). Catalysed by 4-hydroxy-3-polyprenylbenzoate 5-hydroxylase / 2-methoxy-6-polyprenylphenol 4-hydroxylase: Coq6.
* 2-Polyprenyl-6-methoxy-1,4-benzoquinone <=> 2-Polyprenyl-3-methyl-6-methoxy-1,4-benzoquinone. 2-Polyprenyl-6-methoxy-1,4-benzoquinone + S-Adenosyl-L-methionine <=> 2-Polyprenyl-3-methyl-6-methoxy-1,4-benzoquinone + S-Adenosyl-L-homocysteine (R08774). Catalysed by 2-methoxy-6-polyprenyl-1,4-benzoquinol methylase: Coq5.
* 2-Polyprenyl-3-methyl-6-methoxy-1,4-benzoquinone <=> 2-Polyprenyl-3-methyl-5-hydroxy-6-methoxy-1,4-benzoquinone. 2-Polyprenyl-3-methyl-6-methoxy-1,4-benzoquinone + Reduced acceptor + Oxygen <=> 2-Polyprenyl-3-methyl-5-hydroxy-6-methoxy-1,4-benzoquinone + Acceptor + H2O (R08775, EC 1.14.13.-). Catalysed by 3-demethoxyubiquinol 3-hydroxylase: Coq7.
* 2-Polyprenyl-3-methyl-5-hydroxy-6-methoxy-1,4-benzoquinone <=> Ubiquinone. 2-Polyprenyl-3-methyl-5-hydroxy-6-methoxy-1,4-benzoquinone + S-Adenosyl-L-methionine <=> Ubiquinone + S-Adenosyl-L-homocysteine (R08781, EC 2.1.1.64). Catalysed by polyprenyldihydroxybenzoate methyltransferase / 3-demethylubiquinol 3-O-methyltransferase: Coq3.
* 2-Polyprenyl-3-methyl-6-methoxy-1,4-benzoquinone <=> 2-Polyprenyl-3-methyl-5-hydroxy-6-methoxy-1,4-benzoquinone. 2-Polyprenyl-3-methyl-6-methoxy-1,4-benzoquinone + NADH + Oxygen <=> 2-Polyprenyl-3-methyl-5-hydroxy-6-methoxy-1,4-benzoquinone + NAD+ + H2O (R13408, EC 1.14.13.253). Catalysed by 3-demethoxyubiquinone 3-hydroxylase (NADH): Coq7.
* D-Fructose 6-phosphate <=> D-Fructose 1,6-bisphosphate. ATP + D-Fructose 6-phosphate <=> ADP + D-Fructose 1,6-bisphosphate (R00756, EC 2.7.1.11). Catalysed by 6-phosphofructokinase 1: Pfk (4804562).
* D-Fructose 1,6-bisphosphate <=> Glycerone phosphate + D-Glyceraldehyde 3-phosphate (R01068, EC 4.1.2.13). Catalysed by fructose-bisphosphate aldolase, class I: 4802179, Ald1 (4802184).
* D-Glyceraldehyde 3-phosphate <=> Glycerone phosphate (R01015, EC 5.3.1.1). Catalysed by triosephosphate isomerase (TIM): Tpi (4800416).
* D-Glyceraldehyde 3-phosphate <=> 3-Phospho-D-glyceroyl phosphate. D-Glyceraldehyde 3-phosphate + Orthophosphate + NAD+ <=> 3-Phospho-D-glyceroyl phosphate + NADH + H+ (R01061, EC 1.2.1.12). Catalysed by glyceraldehyde 3-phosphate dehydrogenase (phosphorylating): 4804189, Gapdh2 (4811785).
* D-Glyceraldehyde 3-phosphate + D-Fructose 6-phosphate <=> D-Erythrose 4-phosphate + D-Xylulose 5-phosphate. D-Fructose 6-phosphate + D-Glyceraldehyde 3-phosphate <=> D-Erythrose 4-phosphate + D-Xylulose 5-phosphate (R01067, EC 2.2.1.1). Catalysed by transketolase: 6897425.
* D-Glyceraldehyde 3-phosphate + Sedoheptulose 7-phosphate <=> D-Xylulose 5-phosphate + D-Ribose 5-phosphate. Sedoheptulose 7-phosphate + D-Glyceraldehyde 3-phosphate <=> D-Ribose 5-phosphate + D-Xylulose 5-phosphate (R01641, EC 2.2.1.1). Catalysed by transketolase: 6897425.
* D-Ribose 5-phosphate <=> 5-Phospho-alpha-D-ribose 1-diphosphate. ATP + D-Ribose 5-phosphate <=> AMP + 5-Phospho-alpha-D-ribose 1-diphosphate (R01049, EC 2.7.6.1). Catalysed by ribose-phosphate pyrophosphokinase: Prps (4812685).
* D-Ribose 5-phosphate <=> D-Ribulose 5-phosphate (R01056, EC 5.3.1.6). Catalysed by ribose 5-phosphate isomerase A: Rpi (6898192).
* D-Glyceraldehyde 3-phosphate + Sedoheptulose 7-phosphate <=> D-Erythrose 4-phosphate + D-Fructose 6-phosphate. Sedoheptulose 7-phosphate + D-Glyceraldehyde 3-phosphate <=> D-Erythrose 4-phosphate + D-Fructose 6-phosphate (R08575, EC 2.2.1.2). Catalysed by transaldolase: Taldo (6898117).
* D-Fructose 6-phosphate <=> D-Fructose 1,6-bisphosphate. D-Fructose 1,6-bisphosphate + H2O <=> D-Fructose 6-phosphate + Orthophosphate (R00762, EC 3.1.3.11). Catalysed by fructose-1,6-bisphosphatase I: fbp (4816166).
* 2-Oxoadipate <=> Glutaryl-CoA. 2-Oxoadipate + CoA + NAD+ <=> Glutaryl-CoA + CO2 + NADH + H+ (R01933, EC 1.2.1.-). Catalysed by dihydrolipoyl dehydrogenase: 4813108; 2-oxoglutarate dehydrogenase E2 component (dihydrolipoamide succinyltransferase): 6897970; 2-oxoadipate dehydrogenase E1 component: 4800345.
* Glutaryl-CoA <=> Crotonoyl-CoA. Glutaryl-CoA + Electron-transferring flavoprotein <=> Crotonoyl-CoA + Reduced electron-transferring flavoprotein + CO2 (R02488, EC 1.3.8.6). Catalysed by glutaryl-CoA dehydrogenase: 4817856.
* L-2-Aminoadipate 6-semialdehyde <=> N6-(L-1,3-Dicarboxypropyl)-L-lysine. N6-(L-1,3-Dicarboxypropyl)-L-lysine + NAD+ + H2O <=> L-Glutamate + L-2-Aminoadipate 6-semialdehyde + NADH + H+ (R02313, EC 1.5.1.9). Catalysed by alpha-aminoadipic semialdehyde synthase: LKRSDH (4817347).
* N6-(L-1,3-Dicarboxypropyl)-L-lysine <=> L-Lysine. N6-(L-1,3-Dicarboxypropyl)-L-lysine + NADP+ + H2O <=> L-Lysine + 2-Oxoglutarate + NADPH + H+ (R00716, EC 1.5.1.8). Catalysed by alpha-aminoadipic semialdehyde synthase: LKRSDH.
* L-2-Aminoadipate <=> L-2-Aminoadipate 6-semialdehyde. L-2-Aminoadipate 6-semialdehyde + NAD+ + H2O <=> L-2-Aminoadipate + NADH + H+ (R03102, EC 1.2.1.31). Catalysed by aldehyde dehydrogenase family 7 member A1: Aldh7A1.
* L-2-Aminoadipate <=> L-2-Aminoadipate 6-semialdehyde. L-2-Aminoadipate 6-semialdehyde + NADP+ + H2O <=> L-2-Aminoadipate + NADPH + H+ (R03103, EC 1.2.1.31). Catalysed by aldehyde dehydrogenase family 7 member A1: Aldh7A1.
* Cephalosporin C <=> (7R)-7-(5-Carboxy-5-oxopentanoyl)aminocephalosporinate. Cephalosporin C + H2O + Oxygen <=> (7R)-7-(5-Carboxy-5-oxopentanoyl)aminocephalosporinate + Ammonia + Hydrogen peroxide (R07400, EC 1.4.3.3). Catalysed by D-amino-acid oxidase: Daao2 (4816254).
* S-Adenosyl-L-methionine <=> S-Adenosylmethioninamine. S-Adenosyl-L-methionine + H+ <=> S-Adenosylmethioninamine + CO2 (R00178, EC 4.1.1.50). Catalysed by S-adenosylmethionine decarboxylase: SamDC (26533591).
* L-Arginine <=> Urea + L-Ornithine. L-Arginine + H2O <=> L-Ornithine + Urea (R00551, EC 3.5.3.1). Catalysed by arginase: arg (4815241).
* L-Arginine <=> L-Citrulline. 2 L-Arginine + 4 Oxygen + 3 NADPH + 3 H+ <=> 2 Nitric oxide + 2 L-Citrulline + 3 NADP+ + 4 H2O (R00557, EC 1.14.13.39). Catalysed by nitric-oxide synthase, brain: Nos (4816551).
* Isocitrate <=> 2-Oxoglutarate. Isocitrate + NAD+ <=> 2-Oxoglutarate + CO2 + NADH + H+ (R00709, EC 1.1.1.41). Catalysed by isocitrate dehydrogenase (NAD+): Idh3b (4800990), Idh3g (4802668), 4805604, 4812701, Idh3a (4815596), 6898253.
* Isocitrate <=> Oxalosuccinate. Isocitrate + NADP+ <=> Oxalosuccinate + NADPH + H+ (R01899, EC 1.1.1.42). Catalysed by isocitrate dehydrogenase: Idh (4813939).
* Oxalosuccinate <=> 2-Oxoglutarate. Oxalosuccinate <=> 2-Oxoglutarate + CO2 (R00268, EC 1.1.1.42). Catalysed by isocitrate dehydrogenase: Idh.
* (S)-Malate <=> Fumarate. (S)-Malate <=> Fumarate + H2O (R01082, EC 4.2.1.2). Catalysed by fumarate hydratase, class II: Fum4 (26532932), 4815973, Fum3 (6900541), Fum1 (6901846).
* D-Glucose 1-phosphate <=> alpha-D-Glucose 6-phosphate (R00959, EC 5.4.2.2). Catalysed by phosphoglucomutase: Pgm2a (4804580), Pgm1 (4812413).
* alpha-D-Glucose 6-phosphate <=> beta-D-Glucose 6-phosphate (R02739, EC 5.1.3.15, 5.3.1.9). Catalysed by glucose-6-phosphate 1-epimerase: 4816407; glucose-6-phosphate isomerase: Pgi (4805043).
* beta-D-Glucose 6-phosphate <=> D-Glucono-1,5-lactone 6-phosphate. beta-D-Glucose 6-phosphate + NADP+ <=> D-Glucono-1,5-lactone 6-phosphate + NADPH + H+ (R02736, EC 1.1.1.363, 1.1.1.49). Catalysed by glucose-6-phosphate 1-dehydrogenase: Zw (4815169), 6900209.
* D-Glucono-1,5-lactone 6-phosphate <=> 6-Phospho-D-gluconate. D-Glucono-1,5-lactone 6-phosphate + H2O <=> 6-Phospho-D-gluconate (R02035, EC 3.1.1.31). Catalysed by 6-phosphogluconolactonase: Pgls (4815515).
* 6-Phospho-D-gluconate <=> D-Ribulose 5-phosphate. 6-Phospho-D-gluconate + NADP+ <=> D-Ribulose 5-phosphate + CO2 + NADPH + H+ (R01528, EC 1.1.1.44). Catalysed by 6-phosphogluconate dehydrogenase: Pgd (4814420).
* 6-Phospho-D-gluconate <=> D-Ribulose 5-phosphate. 6-Phospho-D-gluconate + NAD+ <=> D-Ribulose 5-phosphate + CO2 + NADH + H+ (R10221, EC 1.1.1.343). Catalysed by 6-phosphogluconate dehydrogenase: Pgd.
* beta-D-Glucose 6-phosphate <=> D-Glucono-1,5-lactone 6-phosphate. beta-D-Glucose 6-phosphate + NAD+ <=> D-Glucono-1,5-lactone 6-phosphate + NADH + H+ (R10907, EC 1.1.1.363). Catalysed by glucose-6-phosphate 1-dehydrogenase: Zw, 6900209.
* alpha-D-Glucose 6-phosphate <=> beta-D-Fructose 6-phosphate (R02740, EC 5.3.1.9). Catalysed by glucose-6-phosphate isomerase: Pgi.
* alpha-D-Glucose 6-phosphate <=> D-Fructose 6-phosphate (R13199, EC 5.3.1.9). Catalysed by glucose-6-phosphate isomerase: Pgi.
* D-Glucose 1-phosphate <=> D-Glucose 6-phosphate (R08639, EC 5.4.2.2). Catalysed by phosphoglucomutase: Pgm2a, Pgm1.
* D-Glucose 6-phosphate <=> D-Glucose. ATP + D-Glucose <=> ADP + D-Glucose 6-phosphate (R00299, EC 2.7.1.1). Catalysed by hexokinase: Hex-t1 (4802174), Hex-C (4803365), Hex-A (4815359), Hex-t2 (6897492).
* D-Glucose <=> D-Glucono-1,5-lactone. D-Glucose + Quinone <=> D-Glucono-1,5-lactone + Hydroquinone (R00305, EC 1.1.5.9). Catalysed by glucose 1-dehydrogenase (FAD, quinone): Gld (4802941), 4815676.
* D-Glucono-1,5-lactone <=> D-Gluconic acid. D-Glucono-1,5-lactone + H2O <=> D-Gluconic acid (R01519, EC 3.1.1.17). Catalysed by gluconolactonase: regucalcin (4815330).
* D-Glucose 6-phosphate <=> D-Glucose. D-Glucose 6-phosphate + H2O <=> D-Glucose + Orthophosphate (R00303, EC 3.1.3.9). Catalysed by glucose-6-phosphatase: G6P (4816619).
* D-Glucose 6-phosphate <=> D-Fructose 6-phosphate (R00771, EC 5.3.1.9). Catalysed by glucose-6-phosphate isomerase: Pgi.
* D-Glucose 6-phosphate <=> 1D-myo-Inositol 3-phosphate (R07324, EC 5.5.1.4). Catalysed by myo-inositol-1-phosphate synthase: Inos (4804173).
* 1D-myo-Inositol 3-phosphate <=> myo-Inositol. 1D-myo-Inositol 3-phosphate + H2O <=> myo-Inositol + Orthophosphate (R01187, EC 3.1.3.25). Catalysed by myo-inositol-1(or 4)-monophosphatase: 4812207, 4812400, 4812631, 4813681, 6900297, 6900873.
* Starch <=> D-Glucose 1-phosphate. Starch + Orthophosphate <=> Amylose + D-Glucose 1-phosphate (R02111, EC 2.4.1.1). Catalysed by glycogen phosphorylase: Glyp (4816879); glycogen debranching enzyme: 4803778.
* Starch <=> Maltose + Dextrin. Starch <=> Dextrin + Maltose (R02112, EC 3.2.1.1). Catalysed by alpha-amylase: Amyrel (4805687).
* Maltodextrin <=> Maltose. Maltodextrin + H2O <=> Maltose (R11262, EC 3.2.1.1). Catalysed by alpha-amylase: Amyrel.
* alpha,alpha-Trehalose <=> D-Glucose. alpha,alpha-Trehalose + H2O <=> 2 D-Glucose (R00010, EC 3.2.1.28). Catalysed by alpha,alpha-trehalase: Treh (6898992).
* Succinate <=> Succinyl-CoA. GTP + Succinate + CoA <=> GDP + Orthophosphate + Succinyl-CoA (R00432, EC 6.2.1.4). Catalysed by succinyl-CoA synthetase alpha subunit: Scsalpha1 (6900549), Scsalpha2 (6902103); succinyl-CoA synthetase beta subunit: ScsbetaG (4813460), ScsbetaA (6897672).
* Succinate <=> Succinyl-CoA. ITP + Succinate + CoA <=> IDP + Orthophosphate + Succinyl-CoA (R00727, EC 6.2.1.4). Catalysed by succinyl-CoA synthetase alpha subunit: Scsalpha1, Scsalpha2; succinyl-CoA synthetase beta subunit: ScsbetaG, ScsbetaA.
* Succinate <=> Fumarate. Quinone + Succinate <=> Hydroquinone + Fumarate (R02164, EC 1.3.5.1). Catalysed by succinate dehydrogenase (ubiquinone) flavoprotein subunit: SdhA (4803660), SdhAL (4813894); succinate dehydrogenase (ubiquinone) iron-sulfur subunit: SdhB (4803411), SdhBL (4815149); succinate dehydrogenase (ubiquinone) cytochrome b560 subunit: SdhC (4803140), SdhCL (6899191); succinate dehydrogenase (ubiquinone) membrane anchor subunit: SdhD (4801563).
* L-Threonine <=> Glycine. L-Threonine <=> Glycine + Acetaldehyde (R00751, EC 4.1.2.48). Catalysed by threonine aldolase: 4800558.
* L-Threonine <=> 2-Oxobutanoate. L-Threonine <=> 2-Oxobutanoate + Ammonia (R00996, EC 4.3.1.19). Catalysed by threonine dehydratase: Srr.
* Fe-coproporphyrin III <=> Coproporphyrin III. Fe-coproporphyrin III + 2 H+ <=> Coproporphyrin III + Fe2+ (R11329, EC 4.99.1.9). Catalysed by protoporphyrin/coproporphyrin ferrochelatase: FeCH.
* Aminofructose 6-phosphate <=> Iminoerythrose 4-phosphate. Aminofructose 6-phosphate + D-Ribose 5-phosphate <=> Iminoerythrose 4-phosphate + Sedoheptulose 7-phosphate (R06590, EC 2.2.1.1). Catalysed by transketolase: 6897425.
* AMP <=> ADP. ATP + AMP <=> 2 ADP (R00127, EC 2.7.4.3). Catalysed by adenylate kinase: Ak2 (4804299), Tsen54 (4812918), Ak1 (4813057); adenylate kinase: Ak6 (4804935).
* AMP <=> IMP. AMP + H2O <=> IMP + Ammonia (R00181, EC 3.5.4.6). Catalysed by AMP deaminase: AMPdeam (6901532).
* IMP <=> 1-(5'-Phosphoribosyl)-5-formamido-4-imidazolecarboxamide. IMP + H2O <=> 1-(5'-Phosphoribosyl)-5-formamido-4-imidazolecarboxamide (R01127, EC 3.5.4.10). Catalysed by phosphoribosylaminoimidazolecarboxamide formyltransferase / IMP cyclohydrolase: 4801289.
* IMP <=> Xanthosine 5'-phosphate. IMP + NAD+ + H2O <=> Xanthosine 5'-phosphate + NADH + H+ (R01130, EC 1.1.1.205). Catalysed by IMP dehydrogenase: ras (4815444).
* Xanthosine 5'-phosphate <=> Xanthosine. Xanthosine 5'-phosphate + H2O <=> Xanthosine + Orthophosphate (R02719, EC 3.1.3.5). Catalysed by 5'-nucleotidase: 4805331, Nt5b (6901020); 5'-nucleotidase: veil (4803932), NT5E-2 (4803933), 6898299.
* Xanthosine <=> Xanthine. Xanthosine + Orthophosphate <=> Xanthine + alpha-D-Ribose 1-phosphate (R02297, EC 2.4.2.1). Catalysed by purine-nucleoside phosphorylase: 4804525, 4813694.
* AMP <=> ADP. Nucleoside triphosphate + AMP <=> NDP + ADP (R00333, EC 2.7.4.10). Catalysed by nucleoside-triphosphate--adenylate kinase: Ak3 (4803121).
* L-Asparagine <=> L-Aspartate. L-Asparagine + H2O <=> L-Aspartate + Ammonia (R00485, EC 3.5.1.1). Catalysed by L-asparaginase / beta-aspartyl-peptidase: 4815446.
* Sulfate <=> Adenylyl sulfate. ATP + Sulfate <=> Diphosphate + Adenylyl sulfate (R00529, EC 2.7.7.4). Catalysed by 3'-phosphoadenosine 5'-phosphosulfate synthase: Papss (4813425).
* L-Asparagine <=> L-Aspartate. ATP + L-Aspartate + L-Glutamine + H2O <=> AMP + Diphosphate + L-Asparagine + L-Glutamate (R00578, EC 6.3.5.4). Catalysed by asparagine synthase (glutamine-hydrolysing): AsnS (6900934).
* N-Acetylornithine <=> L-Ornithine. N-Acetylornithine + H2O <=> Acetate + L-Ornithine (R00669, EC 3.5.1.14). Catalysed by aminoacylase: 4800580, 4800581, 6896822, 6896999, 6897000.
* (S)-Lactate <=> Pyruvate. (S)-Lactate + NAD+ <=> Pyruvate + NADH + H+ (R00703, EC 1.1.1.27). Catalysed by L-lactate dehydrogenase: Ldh (4814156).
* Ethanol <=> Acetaldehyde. Ethanol + NADP+ <=> Acetaldehyde + NADPH + H+ (R00746, EC 1.1.1.2). Catalysed by alcohol dehydrogenase (NADP+): 4801291.
* Ethanol <=> Acetaldehyde. Ethanol + NAD+ <=> Acetaldehyde + NADH + H+ (R00754, EC 1.1.1.1). Catalysed by alcohol dehydrogenase: Adh (4818070); S-(hydroxymethyl)glutathione dehydrogenase / alcohol dehydrogenase: Fdh (4803114).
* 5-Phosphoribosylamine <=> 5-Phospho-alpha-D-ribose 1-diphosphate. 5-Phosphoribosylamine + Diphosphate + L-Glutamate <=> L-Glutamine + 5-Phospho-alpha-D-ribose 1-diphosphate + H2O (R01072, EC 2.4.2.14). Catalysed by amidophosphoribosyltransferase: Prat (4802993), Prat2 (4812104).
* L-Leucine <=> 4-Methyl-2-oxopentanoate. L-Leucine + 2-Oxoglutarate <=> 4-Methyl-2-oxopentanoate + L-Glutamate (R01090, EC 2.6.1.42). Catalysed by branched-chain amino acid aminotransferase: Bcat.
* Butanoyl-CoA <=> Crotonoyl-CoA. Butanoyl-CoA + FAD <=> FADH2 + Crotonoyl-CoA (R01175, EC 1.3.3.6, 1.3.8.1, 1.3.8.7). Catalysed by acyl-CoA oxidase: ACOX1, Acox57D-d, 4816031, Acox3, 4816597, Acox57D-p; butyryl-CoA dehydrogenase: 4802606, Arc42 (4802905); acyl-CoA dehydrogenase: Mcad (4813405); short-chain 2-methylacyl-CoA dehydrogenase: 4812765.
* alpha-D-Glucose <=> beta-D-Glucose (R01602, EC 5.1.3.3). Catalysed by aldose 1-epimerase: 4812826, 4812832, 4813658, 6901415.
* beta-D-Glucose <=> beta-D-Glucose 6-phosphate. ATP + beta-D-Glucose <=> ADP + beta-D-Glucose 6-phosphate (R01600, EC 2.7.1.1). Catalysed by hexokinase: Hex-t1, Hex-C, Hex-A, Hex-t2.
* beta-D-Glucose <=> beta-D-Glucose 6-phosphate. beta-D-Glucose + ADP <=> beta-D-Glucose 6-phosphate + AMP (R09086, EC 2.7.1.147). Catalysed by ADP-dependent glucokinase: 4813661.
* alpha-D-Glucose <=> alpha-D-Glucose 6-phosphate. ATP + alpha-D-Glucose <=> ADP + alpha-D-Glucose 6-phosphate (R01786, EC 2.7.1.1). Catalysed by hexokinase: Hex-t1, Hex-C, Hex-A, Hex-t2.
* 2-Hexaprenyl-3-methyl-5-hydroxy-6-methoxy-1,4-benzoquinone <=> Ubiquinone-6. 2-Hexaprenyl-3-methyl-5-hydroxy-6-methoxy-1,4-benzoquinone + S-Adenosyl-L-methionine <=> Ubiquinone-6 + S-Adenosyl-L-homocysteine (R02175, EC 2.1.1.64). Catalysed by polyprenyldihydroxybenzoate methyltransferase / 3-demethylubiquinol 3-O-methyltransferase: Coq3.
* Bilirubin <=> Bilirubin beta-diglucuronide. 2 UDP-glucuronate + Bilirubin <=> 2 UDP + Bilirubin beta-diglucuronide (R02389, EC 2.4.1.17). Catalysed by glucuronosyltransferase: Ugt35C1 (4803126), Ugt302K1 (4803128), Ugt35A1 (4803130), Ugt304A1 (4803131), Ugt303A1 (4803136), Ugt49B1 (4803762), Ugt49C1 (4803763), Ugt316A1 (4812352), 4816157, Ugt36D1 (4816868), Ugt36F1 (4816869), Ugt301D1 (4816902), Ugt37E1 (4817037), Ugt36A1 (4817186), Ugt36E1 (4817331), Ugt37C2 (4817450), 6897937, 6902429, 6902430, Ugt37D1 (6902878), Ugt317A1 (6903244), Ugt307A1 (6903296).
* Bilirubin beta-diglucuronide <=> D-Urobilinogen. Bilirubin beta-diglucuronide + 2 H2O + 3 Reduced acceptor <=> D-Urobilinogen + 2 D-Glucuronate + 3 Acceptor (R04979, EC 3.2.1.31). Catalysed by beta-glucuronidase: 4805742, betaGlu (6899124).
* Bilirubin <=> Biliverdin. Bilirubin + NAD+ <=> Biliverdin + NADH + H+ (R02391, EC 1.3.1.24). Catalysed by biliverdin reductase / flavin reductase: 4801507.
* Bilirubin <=> Biliverdin. Bilirubin + NADP+ <=> Biliverdin + NADPH + H+ (R02393, EC 1.3.1.24). Catalysed by biliverdin reductase / flavin reductase: 4801507.
* Long-chain acyl-CoA <=> Long-chain alcohol. Long-chain acyl-CoA + 2 NADPH + 2 H+ <=> Long-chain alcohol + 2 NADP+ + CoA (R10104, EC 1.2.1.84). Catalysed by alcohol-forming fatty acyl-CoA reductase: 117183354, 26533777, 4800791, 4800793, wat (4801606), 4801743, 4803083, 4804718, 4805690, 4813293, 4814430, FarO (4815751), 6896917, 6896918, 6896923, 6898126, 6898828, 6899104.
* (S)-3-Hydroxybutanoyl-CoA <=> Crotonoyl-CoA. (S)-3-Hydroxybutanoyl-CoA <=> Crotonoyl-CoA + H2O (R03026, EC 4.2.1.17). Catalysed by enoyl-CoA hydratase: Echs1 (4805150); enoyl-CoA hydratase / long-chain 3-hydroxyacyl-CoA dehydrogenase: Mtpalpha (4816964).
* (S)-2-Methylbutanoyl-CoA <=> 2-Methylbut-2-enoyl-CoA. (S)-2-Methylbutanoyl-CoA + Acceptor <=> 2-Methylbut-2-enoyl-CoA + Reduced acceptor (R03172, EC 1.3.8.1, 1.3.8.5, 1.3.8.7). Catalysed by butyryl-CoA dehydrogenase: 4802606, Arc42; acyl-CoA dehydrogenase: Mcad; short-chain 2-methylacyl-CoA dehydrogenase: 4812765.
* Links (S)-2-Methylbutanoyl-CoA and CoA. (S)-2-Methylbutanoyl-CoA + Enzyme N6-(dihydrolipoyl)lysine <=> CoA + [Dihydrolipoyllysine-residue (2-methylpropanoyl)transferase] S-(2-methylbutanoyl)dihydrolipoyllysine (R03174, EC 2.3.1.168). Catalysed by 2-oxoisovalerate dehydrogenase E2 component (dihydrolipoyl transacylase): Dbct (4815955).
* (2E,6E)-Farnesol <=> 2-trans,6-trans-Farnesal. (2E,6E)-Farnesol + NADP+ <=> 2-trans,6-trans-Farnesal + NADPH + H+ (R03264, EC 1.1.1.216). Catalysed by NADP+-dependent farnesol dehydrogenase: 4800860, 4801930, Antdh (4814777), 4818162, 6897388, 6901602, 6902127, 6902279, 6902280.
* 5-Phosphoribosylamine <=> 5'-Phosphoribosylglycinamide. ATP + 5-Phosphoribosylamine + Glycine <=> ADP + Orthophosphate + 5'-Phosphoribosylglycinamide (R04144, EC 6.3.4.13). Catalysed by phosphoribosylamine--glycine ligase / phosphoribosylglycinamide formyltransferase / phosphoribosylformylglycinamidine cyclo-ligase: Gart (4817813).
* 5'-Phosphoribosylglycinamide <=> 5'-Phosphoribosyl-N-formylglycinamide. 10-Formyltetrahydrofolate + 5'-Phosphoribosylglycinamide <=> Tetrahydrofolate + 5'-Phosphoribosyl-N-formylglycinamide (R04325, EC 2.1.2.2). Catalysed by phosphoribosylamine--glycine ligase / phosphoribosylglycinamide formyltransferase / phosphoribosylformylglycinamidine cyclo-ligase: Gart.
* 5'-Phosphoribosyl-N-formylglycinamide <=> 2-(Formamido)-N1-(5'-phosphoribosyl)acetamidine. ATP + 5'-Phosphoribosyl-N-formylglycinamide + L-Glutamine + H2O <=> ADP + Orthophosphate + 2-(Formamido)-N1-(5'-phosphoribosyl)acetamidine + L-Glutamate (R04463, EC 6.3.5.3). Catalysed by phosphoribosylformylglycinamidine synthase: Pfas (4817941).
* 2-(Formamido)-N1-(5'-phosphoribosyl)acetamidine <=> Aminoimidazole ribotide. ATP + 2-(Formamido)-N1-(5'-phosphoribosyl)acetamidine <=> ADP + Orthophosphate + Aminoimidazole ribotide (R04208, EC 6.3.3.1). Catalysed by phosphoribosylamine--glycine ligase / phosphoribosylglycinamide formyltransferase / phosphoribosylformylglycinamidine cyclo-ligase: Gart.
* 1-(5-Phospho-D-ribosyl)-5-amino-4-imidazolecarboxylate <=> Aminoimidazole ribotide. 1-(5-Phospho-D-ribosyl)-5-amino-4-imidazolecarboxylate <=> Aminoimidazole ribotide + CO2 (R04209, EC 4.1.1.21). Catalysed by phosphoribosylaminoimidazole carboxylase / phosphoribosylaminoimidazole-succinocarboxamide synthase: Paics (4814561).
* 1-(5-Phospho-D-ribosyl)-5-amino-4-imidazolecarboxylate <=> 1-(5'-Phosphoribosyl)-5-amino-4-(N-succinocarboxamide)-imidazole. ATP + 1-(5-Phospho-D-ribosyl)-5-amino-4-imidazolecarboxylate + L-Aspartate <=> ADP + Orthophosphate + 1-(5'-Phosphoribosyl)-5-amino-4-(N-succinocarboxamide)-imidazole (R04591, EC 6.3.2.6). Catalysed by phosphoribosylaminoimidazole carboxylase / phosphoribosylaminoimidazole-succinocarboxamide synthase: Paics.
* 1-(5'-Phosphoribosyl)-5-amino-4-(N-succinocarboxamide)-imidazole <=> 1-(5'-Phosphoribosyl)-5-amino-4-imidazolecarboxamide. 1-(5'-Phosphoribosyl)-5-amino-4-(N-succinocarboxamide)-imidazole <=> Fumarate + 1-(5'-Phosphoribosyl)-5-amino-4-imidazolecarboxamide (R04559, EC 4.3.2.2). Catalysed by adenylosuccinate lyase: Adsl (4802091).
* 1-(5'-Phosphoribosyl)-5-amino-4-imidazolecarboxamide <=> 1-(5'-Phosphoribosyl)-5-formamido-4-imidazolecarboxamide. 10-Formyltetrahydrofolate + 1-(5'-Phosphoribosyl)-5-amino-4-imidazolecarboxamide <=> Tetrahydrofolate + 1-(5'-Phosphoribosyl)-5-formamido-4-imidazolecarboxamide (R04560, EC 2.1.2.3). Catalysed by phosphoribosylaminoimidazolecarboxamide formyltransferase / IMP cyclohydrolase: 4801289.
* (2S,3S)-3-Hydroxy-2-methylbutanoyl-CoA <=> 2-Methylacetoacetyl-CoA. (2S,3S)-3-Hydroxy-2-methylbutanoyl-CoA + NAD+ <=> 2-Methylacetoacetyl-CoA + NADH + H+ (R04203, EC 1.1.1.178, 1.1.1.35). Catalysed by 3-hydroxyacyl-CoA dehydrogenase / 3-hydroxy-2-methylbutyryl-CoA dehydrogenase: scu (4814601).
* (2S,3S)-3-Hydroxy-2-methylbutanoyl-CoA <=> 2-Methylbut-2-enoyl-CoA. (2S,3S)-3-Hydroxy-2-methylbutanoyl-CoA <=> 2-Methylbut-2-enoyl-CoA + H2O (R04204, EC 4.2.1.17). Catalysed by enoyl-CoA hydratase: Echs1; enoyl-CoA hydratase / long-chain 3-hydroxyacyl-CoA dehydrogenase: Mtpalpha.
* 1,7-Dimethylxanthine <=> 1,7-Dimethyluric acid. 1,7-Dimethylxanthine + Oxygen + H2O <=> 1,7-Dimethyluric acid + Hydrogen peroxide (R07977, EC 1.17.3.2). Catalysed by xanthine dehydrogenase/oxidase: 117183732, ry (4801405), 4803309, AOX2 (4803310), 5384075, AOX3 (5384076), 6898005, 6898345.
* alpha-D-Glucose <=> alpha-D-Glucose 6-phosphate. alpha-D-Glucose + ADP <=> alpha-D-Glucose 6-phosphate + AMP (R09085, EC 2.7.1.147). Catalysed by ADP-dependent glucokinase: 4813661.
* Very-long-chain (3R)-3-hydroxyacyl-CoA <=> Very-long-chain 3-oxoacyl-CoA. Very-long-chain (3R)-3-hydroxyacyl-CoA + NADP+ <=> Very-long-chain 3-oxoacyl-CoA + NADPH + H+ (R10826, EC 1.1.1.330). Catalysed by 17beta-estradiol 17-dehydrogenase / very-long-chain 3-oxoacyl-CoA reductase: spidey (4814472).
* Very-long-chain (3R)-3-hydroxyacyl-CoA <=> Very-long-chain trans-2,3-dehydroacyl-CoA. Very-long-chain (3R)-3-hydroxyacyl-CoA <=> Very-long-chain trans-2,3-dehydroacyl-CoA + H2O (R10827, EC 4.2.1.134). Catalysed by very-long-chain (3R)-3-hydroxyacyl-CoA dehydratase: Hacd1 (4817711), Hacd2 (4817946).
* Very-long-chain trans-2,3-dehydroacyl-CoA <=> Very-long-chain acyl-CoA. Very-long-chain acyl-CoA + NADP+ <=> Very-long-chain trans-2,3-dehydroacyl-CoA + NADPH + H+ (R10828, EC 1.3.1.93). Catalysed by very-long-chain enoyl-CoA reductase: Sc2 (4812074).
* UDP-glucose <=> D-Glucose 1-phosphate. UTP + D-Glucose 1-phosphate <=> Diphosphate + UDP-glucose (R00289, EC 2.7.7.9). Catalysed by UTP--glucose-1-phosphate uridylyltransferase: UGP (4814017).
* UDP-glucose <=> Amylose. UDP-glucose + Amylose <=> UDP + Amylose (R00292, EC 2.4.1.11). Catalysed by glycogen synthase: GlyS (4802404); glycogenin: Gyg (4803761).
* D-Fructose <=> D-Fructose 6-phosphate. ATP + D-Fructose <=> ADP + D-Fructose 6-phosphate (R00760, EC 2.7.1.1). Catalysed by hexokinase: Hex-t1, Hex-C, Hex-A, Hex-t2.
* Sucrose <=> D-Fructose. Sucrose + H2O <=> D-Fructose + D-Glucose (R00801, EC 3.2.1.20). Catalysed by alpha-glucosidase: 4801446, Mal-A3 (4803606), Mal-A2 (4803610), Mal-A8 (4803611), Mal-B1 (4817558), Mal-B2 (4817559), Mal-A1 (6898150), Mal-A4 (6898151), Mal-A7 (6898153).
* UDP-glucose <=> alpha,alpha'-Trehalose 6-phosphate. UDP-glucose + alpha-D-Glucose 6-phosphate <=> UDP + alpha,alpha'-Trehalose 6-phosphate (R02737, EC 2.4.1.15). Catalysed by trehalose 6-phosphate synthase/phosphatase: Tps1 (4817584).
* alpha,alpha'-Trehalose 6-phosphate <=> alpha,alpha-Trehalose. alpha,alpha'-Trehalose 6-phosphate + H2O <=> alpha,alpha-Trehalose + Orthophosphate (R02778, EC 3.1.3.12). Catalysed by trehalose 6-phosphate phosphatase: 4817928, 4818164; trehalose 6-phosphate synthase/phosphatase: Tps1.
* (S)-3-Methyl-2-oxopentanoic acid + Enzyme N6-(lipoyl)lysine <=> [Dihydrolipoyllysine-residue (2-methylpropanoyl)transferase] S-(2-methylbutanoyl)dihydrolipoyllysine + CO2 (R04225, EC 1.2.4.4). Catalysed by 2-oxoisovalerate dehydrogenase E1 component subunit alpha: BckdhA (4802698); 2-oxoisovalerate dehydrogenase E1 component subunit beta: BckdhB (6899751).
* Enzyme N6-(dihydrolipoyl)lysine + NAD+ <=> Enzyme N6-(lipoyl)lysine + NADH + H+ (R07618, EC 1.8.1.4). Catalysed by dihydrolipoyl dehydrogenase: 4813108.

[Other genes on the map]
* 4815471: putative inositol monophosphatase 3 [K15759; EC 3.1.3.7]

[Modules complete in this genome]
* C10-C20 isoprenoid biosynthesis, non-plant eukaryotes (M00367)
* C5 isoprenoid biosynthesis, mevalonate pathway (M00095)
* Heme biosynthesis, animals and fungi, glycine => heme (M00868)
